Achromobacter xylosoxidans GCA_016599195.1 (cristalzucsd/Achromobacter_xylosoxidans): Cofactor and Prosthetic Group Biosynthesis (part 1 of 2)
Organism: Achromobacter xylosoxidans
189 reactions and 154 genes.
The model file names no subsystems; reactions are grouped by the subsystem or pathway that their identifiers have in BiGG, VMH, KEGG or MetaCyc, so a group may be only a fragment of its pathway.

1. 3,4-Dihydroxy-2-butanone-4-phosphate synthase (DB4PS), EC 4.1.99.12
   D-Ribulose 5-phosphate → H+ + 3,4-dihydroxy-2-butanone 4-phosphate + Formate  (cytoplasm)
   Genes: G_MBK1982252__46__1 [MBK1982252.1] or G_MBK1977287__46__1 [MBK1977287.1]

2. Riboflavin synthase (RBFSa), EC 2.5.1.9, 2.5.1.78
   4-(1-D-Ribitylamino)-5-aminouracil + 3,4-dihydroxy-2-butanone 4-phosphate → 6,7-Dimethyl-8-(1-D-ribityl)lumazine + Phosphate + 2 H2O  (cytoplasm)
   Genes: G_MBK1979508__46__1 [MBK1979508.1] or G_MBK1982251__46__1 [MBK1982251.1]

3. Riboflavin synthase (RBFSb), EC 2.5.1.9
   2 6,7-Dimethyl-8-(1-D-ribityl)lumazine → 4-(1-D-Ribitylamino)-5-aminouracil + Riboflavin  (cytoplasm)
   Genes: G_MBK1979508__46__1 [MBK1979508.1]

4. Riboflavin kinase (RBFK), EC 2.7.1.26
   ATP + Riboflavin → H+ + ADP + FMN  (cytoplasm)
   Genes: G_MBK1980874__46__1 [MBK1980874.1]

5. FMN adenylyltransferase (FMNAT), EC 2.7.7.2
   H+ + ATP + FMN → Diphosphate + FAD  (cytoplasm)
   Genes: G_MBK1980874__46__1 [MBK1980874.1]

6. FMN reductase (FMNRx), EC 1.5.1.41, 1.5.1.42, 1.5.1.36, 1.5.1.39, 1.5.1.-
   H+ + FMN + NADH → NAD+ + Reduced FMN  (cytoplasm)
   Genes: G_MBK1979055__46__1 [MBK1979055.1] or G_MBK1977552__46__1 [MBK1977552.1]

7. FMN reductase (FMNRx2), EC 1.5.1.38, 1.5.1.39, 1.5.1.-
   H+ + FMN + NADPH → NADP+ + Reduced FMN  (cytoplasm)
   Genes: G_MBK1977552__46__1 [MBK1977552.1]

8. Flavin reductase (FLVR), EC 1.5.1.41, 1.5.1.30
   H+ + Riboflavin + NADPH → NADP+ + Reduced riboflavin  (cytoplasm)
   Genes: G_MBK1979055__46__1 [MBK1979055.1] or G_MBK1982115__46__1 [MBK1982115.1]

9. Flavin reductase (NAD) (FLVRx), EC 1.5.1.41, 1.5.1.36
   H+ + Riboflavin + NADH → NAD+ + Reduced riboflavin  (cytoplasm)
   Genes: G_MBK1979055__46__1 [MBK1979055.1]

10. Glutathione oxidoreductase (GTHOr), EC 1.8.1.7
   H+ + NADPH + Oxidized glutathione ⇌ 2 Reduced glutathione + NADP+  (cytoplasm)
   Genes: G_MBK1979342__46__1 [MBK1979342.1]

11. Formaldehyde glutathione ligase (spontaneous) (FALGTHLs), EC 4.4.1.22
   Reduced glutathione + Formaldehyde ⇌ Hydroxymethylglutathione  (cytoplasm)
   Genes: none (spontaneous)

12. Formaldehyde dehydrogenase (FALDH2), EC 1.1.1.284
   NAD+ + Hydroxymethylglutathione ⇌ H+ + S-Formylglutathione + NADH  (cytoplasm)
   Genes: G_MBK1977517__46__1 [MBK1977517.1]

13. S-Formylglutathione hydralase (SFGTHi), EC 3.1.2.12
   H2O + S-Formylglutathione → H+ + Reduced glutathione + Formate  (cytoplasm)
   Genes: G_MBK1977451__46__1 [MBK1977451.1] or G_MBK1977451__46__1 [MBK1977451.1]

14. NAD diphosphatase (NADDP), EC 3.6.1.22, 3.6.1.9
   NAD+ + H2O → 2 H+ + NMN + AMP  (cytoplasm)
   Genes: G_MBK1978507__46__1 [MBK1978507.1]

15. Nicotinamide-nucleotide amidase (NMNDA), EC 3.5.1.42
   H2O + NMN → Ammonium + Nicotinate D-ribonucleotide  (cytoplasm)
   Genes: G_MBK1981266__46__1 [MBK1981266.1] or G_MBK1982247__46__1 [MBK1982247.1]

16. Hydroxymethylpyrimidine kinase (ATP) (HMPK1), EC 2.7.1.49
   ATP + 4-Amino-5-hydroxymethyl-2-methylpyrimidine → H+ + 4-Amino-2-methyl-5-phosphomethylpyrimidine + ADP  (cytoplasm)
   Genes: G_MBK1977731__46__1 [MBK1977731.1] or G_MBK1977830__46__1 [MBK1977830.1]

17. Phosphomethylpyrimidine kinase (PMPK), EC 2.7.4.7
   4-Amino-2-methyl-5-phosphomethylpyrimidine + ATP → ADP + 2-Methyl-4-amino-5-hydroxymethylpyrimidine diphosphate  (cytoplasm)
   Genes: G_MBK1977731__46__1 [MBK1977731.1] or G_MBK1977830__46__1 [MBK1977830.1]

18. Thiamine-phosphate diphosphorylase (TMPPP), EC 2.5.1.3
   H+ + 2-Methyl-4-amino-5-hydroxymethylpyrimidine diphosphate + 4-Methyl-5-(2-phosphoethyl)-thiazole → Diphosphate + Thiamin monophosphate  (cytoplasm)
   Genes: G_MBK1977829__46__1 [MBK1977829.1]

19. Thiamine-phosphate kinase (TMPK), EC 2.7.4.16
   ATP + Thiamin monophosphate → Thiamine diphosphate + ADP  (cytoplasm)
   Genes: G_MBK1982249__46__1 [MBK1982249.1]

20. 2-Methyl-4-amino-5-hydroxymethylpyrimidine diphosphatase (2MAHMP)
   H2O + 2-Methyl-4-amino-5-hydroxymethylpyrimidine diphosphate → H+ + 4-Amino-2-methyl-5-phosphomethylpyrimidine + Phosphate  (cytoplasm)
   Genes: G_MBK1979445__46__1 [MBK1979445.1]

21. NAD kinase (NADK), EC 2.7.1.23
   NAD+ + ATP → H+ + ADP + NADP+  (cytoplasm)
   Genes: G_MBK1978320__46__1 [MBK1978320.1]

22. Isochorismate synthase (ICHORS_copy1), EC 5.4.4.2
   Chorismate → Isochorismate  (cytoplasm)
   Genes: G_MBK1978220__46__1 [MBK1978220.1]

23. Isochorismatase (ICHORT), EC 3.3.2.1
   Isochorismate + H2O → Pyruvate + 2,3-Dihydro-2,3-dihydroxybenzoate  (cytoplasm)
   Genes: G_MBK1977824__46__1 [MBK1977824.1] or G_MBK1978254__46__1 [MBK1978254.1] or G_MBK1980994__46__1 [MBK1980994.1]

24. 1-deoxy-D-xylulose 5-phosphate synthase (DXPS), EC 2.2.1.7
   H+ + Glyceraldehyde 3-phosphate + Pyruvate → 1-deoxy-D-xylulose 5-phosphate + CO2  (cytoplasm)
   Genes: G_MBK1978813__46__1 [MBK1978813.1]

25. Thiazole phosphate synthesis (THZPSN3)
   IscS with bound sulfur + H+ + 1-deoxy-D-xylulose 5-phosphate + ATP + Dehydroglycine + NADPH → Diphosphate + NADP+ + 2 H2O + 4-Methyl-5-(2-phosphoethyl)-thiazole + AMP + IscS sulfur acceptor protein + CO2  (cytoplasm)
   Genes: G_MBK1980815__46__1 [MBK1980815.1] and G_MBK1982748__46__1 [MBK1982748.1]

26. ISC Cysteine desulfuration (ICYSDS)
   L-Cysteine + IscS sulfur acceptor protein → IscS with bound sulfur + L-Alanine  (cytoplasm)
   Genes: G_MBK1980815__46__1 [MBK1980815.1]

27. Alanine transaminase (ALATA_L2)
   Pyridoxal 5'-phosphate + L-Alanine → Pyridoxamine 5'-phosphate + Pyruvate  (cytoplasm)
   Genes: G_MBK1977239__46__1 [MBK1977239.1] or G_MBK1978592__46__1 [MBK1978592.1] or G_MBK1977906__46__1 [MBK1977906.1]

28. Hypothetical enyme (HYPOE), EC 3.1.3.74
   Pyridoxamine 5'-phosphate + H2O → Pyridoxamine + Phosphate  (cytoplasm)
   Genes: G_MBK1982821__46__1 [MBK1982821.1]

29. Pyridoxamine kinase (PYDAMK), EC 2.7.1.35
   Pyridoxamine + ATP → H+ + ADP + Pyridoxamine 5'-phosphate  (cytoplasm)
   Genes: G_MBK1981101__46__1 [MBK1981101.1]

30. Pyridoxamine 5'-phosphate oxidase (PYAM5PO), EC 1.4.3.5
   O2 + Pyridoxamine 5'-phosphate + H2O → Pyridoxal 5'-phosphate + Ammonium + Hydrogen peroxide  (cytoplasm)
   Genes: G_MBK1978194__46__1 [MBK1978194.1]

31. D-alanine transaminase (ALATA_D2)
   Pyridoxal 5'-phosphate + D-Alanine → Pyridoxamine 5'-phosphate + Pyruvate  (cytoplasm)
   Genes: G_MBK1977906__46__1 [MBK1977906.1] or G_MBK1977239__46__1 [MBK1977239.1] or G_MBK1978592__46__1 [MBK1978592.1]

32. Pyridoxal 5-phosphate phosphatase (PYDXPP), EC 3.1.3.74
   Pyridoxal 5'-phosphate + H2O → Phosphate + Pyridoxal  (cytoplasm)
   Genes: G_MBK1982821__46__1 [MBK1982821.1]

33. Pyridoxal kinase (PYDXK), EC 2.7.1.35
   ATP + Pyridoxal → Pyridoxal 5'-phosphate + H+ + ADP  (cytoplasm)
   Genes: G_MBK1981101__46__1 [MBK1981101.1]

34. 8-amino-7-oxononanoate synthase (AOXSr2), EC 2.3.1.47
   Pimeloyl-[acyl-carrier protein] + L-Alanine → 8-Amino-7-oxononanoate + CO2 + Acyl carrier protein  (cytoplasm)
   Genes: G_MBK1981606__46__1 [MBK1981606.1]

35. Adenosylmethionine-8-amino-7-oxononanoate transaminase (AMAOTr), EC 2.6.1.62
   S-Adenosyl-L-methionine + 8-Amino-7-oxononanoate ⇌ 7,8-Diaminononanoate + S-Adenosyl-4-methylthio-2-oxobutanoate  (cytoplasm)
   Genes: G_MBK1981605__46__1 [MBK1981605.1]

36. Dethiobiotin synthase (DBTS), EC 6.3.3.3
   ATP + 7,8-Diaminononanoate + CO2 → 3 H+ + ADP + Phosphate + Dethiobiotin  (cytoplasm)

37. Biotin synthase (BTS5)
   S-Adenosyl-L-methionine + [2Fe-2S] iron-sulfur cluster + Dethiobiotin → H+ + L-Methionine + 5'-Deoxyadenosine + [2Fe-1S] desulfurated iron-sulfur cluster + Biotin  (cytoplasm)
   Genes: G_MBK1981922__46__1 [MBK1981922.1]

38. ISC [2Fe-2S] regeneration (I2FE2SR)
   IscS with bound sulfur + [2Fe-1S] desulfurated iron-sulfur cluster + IscU scaffold protein → IscU with bound [2Fe-2S] cluster + 4 H+ + IscS sulfur acceptor protein  (cytoplasm)
   Genes: G_MBK1980815__46__1 [MBK1980815.1] and G_MBK1980814__46__1 [MBK1980814.1]

39. ISC [2Fe-2S] Synthesis II (I2FE2SS2)
   IscU with bound [2Fe-2S] cluster + 2 IscS with bound sulfur + FADH2 + 2 Fe2+ → 6 H+ + IscU with two bound [2Fe-2S] clusters + 2 IscS sulfur acceptor protein + FAD  (cytoplasm)
   Genes: G_MBK1980815__46__1 [MBK1980815.1] and G_MBK1980814__46__1 [MBK1980814.1]

40. ISC [4Fe-4S] Reduction (I4FE4SR)
   2 H+ + FADH2 + IscU with two bound [2Fe-2S] clusters → IscU with bound [4Fe-4S] cluster + FAD  (cytoplasm)
   Genes: G_MBK1980814__46__1 [MBK1980814.1]

41. ISC [4Fe-4S] Transfer (I4FE4ST)
   4 H+ + IscU with bound [4Fe-4S] cluster → IscU scaffold protein + [4Fe-4S] iron-sulfur cluster  (cytoplasm)
   Genes: G_MBK1980813__46__1 [MBK1980813.1] and G_MBK1980814__46__1 [MBK1980814.1]

42. Lipoate synthase (LIPOS)
   Octanoate (protein bound) + H+ + NAD+ + 2 S-Adenosyl-L-methionine + [4Fe-4S] iron-sulfur cluster → 2 L-Methionine + 2 5'-Deoxyadenosine + 2 Fe2+ + Lipoate (protein bound) + [2Fe-2S] iron-sulfur cluster + NADH  (cytoplasm)
   Genes: G_MBK1982926__46__1 [MBK1982926.1]

43. 5'-deoxyadenosine nuclosidase (5DOAN)
   5'-Deoxyadenosine + H2O → 5'-deoxyribose + Adenine  (cytoplasm)

44. Ferrochelatase (FCLT), EC 4.99.1.1
   Protoporphyrin + Fe2+ → 2 H+ + Protoheme  (cytoplasm)
   Genes: G_MBK1978322__46__1 [MBK1978322.1]

45. Heme O synthase (HEMEOS), EC 2.5.1.-
   Farnesyl diphosphate + H2O + Protoheme → Diphosphate + Heme O  (cytoplasm)
   Genes: G_MBK1977465__46__1 [MBK1977465.1]

46. Iron-sulfur cluster repair (FESR)
   Fe2+ + [3Fe-4S] damaged iron-sulfur cluster → [4Fe-4S] iron-sulfur cluster  (cytoplasm)

47. Iron-sulfur cluster damage (peroxide, spontaneous) (FESD1s)
   2 H+ + Hydrogen peroxide + 2 [4Fe-4S] iron-sulfur cluster → 2 Iron (Fe3+) + 2 H2O + 2 [3Fe-4S] damaged iron-sulfur cluster  (cytoplasm)
   Genes: none (spontaneous)

48. Fe(III) reduction (FE3Ri)
   FADH2 + 2 Iron (Fe3+) → 2 H+ + 2 Fe2+ + FAD  (cytoplasm)
   Genes: G_MBK1979055__46__1 [MBK1979055.1]

49. ISC [2Fe-2S] Synthesis (I2FE2SS)
   2 IscS with bound sulfur + FADH2 + 2 Fe2+ + IscU scaffold protein → IscU with bound [2Fe-2S] cluster + 6 H+ + 2 IscS sulfur acceptor protein + FAD  (cytoplasm)
   Genes: G_MBK1980815__46__1 [MBK1980815.1] and G_MBK1980814__46__1 [MBK1980814.1]

50. ISC [2Fe-2S] Transfer (I2FE2ST)
   IscU with bound [2Fe-2S] cluster + 4 H+ → [2Fe-2S] iron-sulfur cluster + IscU scaffold protein  (cytoplasm)
   Genes: G_MBK1980813__46__1 [MBK1980813.1] and G_MBK1980814__46__1 [MBK1980814.1]

51. Sirohydrochlorin ferrochelatase (SHCHF), EC 4.99.1.4
   Fe2+ + Sirohydrochlorin → 3 H+ + Siroheme  (cytoplasm)
   Genes: G_MBK1981896__46__1 [MBK1981896.1]

52. Iron-sulfur cluster damage (nitrous oxide, spontaneous) (FESD2s)
   2 H+ + 2 Nitric oxide + 2 [4Fe-4S] iron-sulfur cluster → Nitrous oxide + 2 Iron (Fe3+) + H2O + 2 [3Fe-4S] damaged iron-sulfur cluster  (cytoplasm)
   Genes: none (spontaneous)

53. SUF [2Fe-2S] regeneration (S2FE2SR)
   SufSE with bound sulfur + ATP + H2O + [2Fe-1S] desulfurated iron-sulfur cluster + SufBCD scaffold complex → 5 H+ + SufBCD with bound [2Fe-2S] cluster + ADP + Phosphate + SufSE sulfur acceptor complex  (cytoplasm)
   Genes: G_MBK1982001__46__1 [MBK1982001.1]

54. SUF [2Fe-2S] Transfer (S2FE2ST)
   4 H+ + SufBCD with bound [2Fe-2S] cluster → SufBCD scaffold complex + [2Fe-2S] iron-sulfur cluster  (cytoplasm)
   Genes: G_MBK1980813__46__1 [MBK1980813.1]

55. SUF Cysteine desulfuration (SCYSDS)
   L-Cysteine + SufSE sulfur acceptor complex → SufSE with bound sulfur + L-Alanine  (cytoplasm)
   Genes: G_MBK1978830__46__1 [MBK1978830.1]

56. MoaD sulfuration (nadh, assumed) (MOADSUx)
   IscS with bound sulfur + MoaD Protein with bound AMP + NADH → NAD+ + MoaD Protein with thiocarboxylate + AMP + IscS sulfur acceptor protein  (cytoplasm)
   Genes: G_MBK1981930__46__1 [MBK1981930.1] and G_MBK1980815__46__1 [MBK1980815.1]

57. Molybdopterin synthase (MPTS)
   Cyclic pyranopterin monophosphate + Copper + 2 MoaD Protein with thiocarboxylate → 5 H+ + Molybdopterin + 2 MoaD Protein with carboxylate  (cytoplasm)
   Genes: G_MBK1978213__46__1 [MBK1978213.1]

58. Molybdopterin synthase sulfurylase (MPTSS)
   H+ + ATP + MoaD Protein with carboxylate → MoaD Protein with bound AMP + Diphosphate  (cytoplasm)
   Genes: G_MBK1982748__46__1 [MBK1982748.1]

59. Molybdopterin adenylyltransferase (MPTAT), EC 2.7.7.75
   H+ + Molybdopterin + ATP → Adenylated molybdopterin + Diphosphate  (cytoplasm)
   Genes: G_MBK1981858__46__1 [MBK1981858.1]

60. Molybdenum cofactor synthase (MOCOS)
   2 H+ + Adenylated molybdopterin + Molybdate → Copper + H2O + AMP + Molybdenum cofactor  (cytoplasm)
   Genes: G_MBK1981933__46__1 [MBK1981933.1]

61. Bis-molybdenum cofactor synthase (BMOCOS)
   Adenylated molybdopterin + Molybdenum cofactor → Bis-molybdenum cofactor + Copper + AMP  (cytoplasm)
   Genes: G_MBK1981933__46__1 [MBK1981933.1]

62. Bis-molybdopterin guanine dinucleotide synthase (single GDP) (BMOGDS1)
   H+ + Bis-molybdenum cofactor + GTP → Bis-molybdopterin mono-guanine dinucleotide + Diphosphate  (cytoplasm)
   Genes: (G_MBK1980262__46__1 [MBK1980262.1] and G_MBK1981934__46__1 [MBK1981934.1]) or G_MBK1981934__46__1 [MBK1981934.1]

63. Bis-molybdopterin guanine dinucleotide synthase (BMOGDS2)
   H+ + Bis-molybdopterin mono-guanine dinucleotide + GTP → Bis-molybdopterin guanine dinucleotide + Diphosphate  (cytoplasm)
   Genes: (G_MBK1980262__46__1 [MBK1980262.1] and G_MBK1981934__46__1 [MBK1981934.1]) or G_MBK1981934__46__1 [MBK1981934.1]

64. Molybdopterin guanine dinucleotide synthase (MOGDS)
   H+ + GTP + Molybdenum cofactor → Molybdopterin guanine dinucleotide + Diphosphate  (cytoplasm)
   Genes: (G_MBK1980262__46__1 [MBK1980262.1] and G_MBK1981934__46__1 [MBK1981934.1]) or G_MBK1981934__46__1 [MBK1981934.1]

65. Molybdopterin cytidine dinucleotide synthase (MOCDS)
   H+ + CTP + Molybdenum cofactor → Diphosphate + Molybdopterin cytosine dinucleotide  (cytoplasm)

66. Tungsten pterin cofactor synthase (WCOS)
   2 H+ + Adenylated molybdopterin + Tungstate → Tungsten binding cofactor + Copper + H2O + AMP  (cytoplasm)
   Genes: G_MBK1981933__46__1 [MBK1981933.1]

67. Tungsten bispterin cofactor synthase (BWCOS)
   Tungsten binding cofactor + Adenylated molybdopterin → Tungsten bispterin cofactor + Copper + AMP  (cytoplasm)
   Genes: G_MBK1981933__46__1 [MBK1981933.1]

68. Tungsten bispterin guanine dinucleotide synthase (single GDP) (BWCOGDS1)
   H+ + Tungsten bispterin cofactor + GTP → Diphosphate + Tungsten bispterin cofactor mono-guanine dinucleotide  (cytoplasm)
   Genes: (G_MBK1980262__46__1 [MBK1980262.1] and G_MBK1981934__46__1 [MBK1981934.1]) or G_MBK1981934__46__1 [MBK1981934.1]

69. Tungsten bispterin guanine dinucleotide synthase (BWCOGDS2)
   H+ + Tungsten bispterin cofactor mono-guanine dinucleotide + GTP → Tungsten bispterin cofactor guanine dinucleotide + Diphosphate  (cytoplasm)
   Genes: (G_MBK1980262__46__1 [MBK1980262.1] and G_MBK1981934__46__1 [MBK1981934.1]) or G_MBK1981934__46__1 [MBK1981934.1]

70. Pyridoxine 5'-phosphate synthase (PDX5PS)
   NAD+ + O-Phospho-4-hydroxy-L-threonine + 1-deoxy-D-xylulose 5-phosphate → H+ + Phosphate + Pyridoxine 5'-phosphate + 2 H2O + NADH + CO2  (cytoplasm)
   Genes: G_MBK1978823__46__1 [MBK1978823.1] and G_MBK1981620__46__1 [MBK1981620.1]

71. Pyridoxine 5-phosphate phosphatase (PDXPP), EC 3.1.3.74
   Pyridoxine 5'-phosphate + H2O → Pyridoxine + Phosphate  (cytoplasm)
   Genes: G_MBK1982821__46__1 [MBK1982821.1]

72. Pyridoxine kinase (PYDXNK), EC 2.7.1.35
   Pyridoxine + ATP → H+ + ADP + Pyridoxine 5'-phosphate  (cytoplasm)
   Genes: G_MBK1981101__46__1 [MBK1981101.1]

73. Pyridoxine 5'-phosphate oxidase (anaerboic (PDX5PO2)
   NAD+ + Pyridoxine 5'-phosphate → Pyridoxal 5'-phosphate + H+ + NADH  (cytoplasm)

74. Pyridoxine 5'-phosphate oxidase (PDX5POi), EC 1.4.3.5
   O2 + Pyridoxine 5'-phosphate → Pyridoxal 5'-phosphate + Hydrogen peroxide  (cytoplasm)
   Genes: G_MBK1978194__46__1 [MBK1978194.1]

75. 1-deoxy-D-xylulose reductoisomerase (DXPRIi), EC 1.1.1.267
   H+ + 1-deoxy-D-xylulose 5-phosphate + NADPH → 2-C-methyl-D-erythritol 4-phosphate + NADP+  (cytoplasm)
   Genes: G_MBK1979669__46__1 [MBK1979669.1]

76. 2-C-methyl-D-erythritol 4-phosphate cytidylyltransferase (MEPCT), EC 2.7.7.60
   H+ + CTP + 2-C-methyl-D-erythritol 4-phosphate → 4-(cytidine 5'-diphospho)-2-C-methyl-D-erythritol + Diphosphate  (cytoplasm)
   Genes: G_MBK1978495__46__1 [MBK1978495.1]

77. 4-(cytidine 5'-diphospho)-2-C-methyl-D-erythritol kinase (CDPMEK), EC 2.7.1.148
   4-(cytidine 5'-diphospho)-2-C-methyl-D-erythritol + ATP → H+ + 2-phospho-4-(cytidine 5'-diphospho)-2-C-methyl-D-erythritol + ADP  (cytoplasm)
   Genes: G_MBK1982278__46__1 [MBK1982278.1]

78. 2-C-methyl-D-erythritol 2,4-cyclodiphosphate synthase (MECDPS), EC 4.6.1.12
   2-phospho-4-(cytidine 5'-diphospho)-2-C-methyl-D-erythritol → 2-C-methyl-D-erythritol 2,4-cyclodiphosphate + CMP  (cytoplasm)
   Genes: G_MBK1978496__46__1 [MBK1978496.1]

79. 2C-methyl-D-erythritol 2,4 cyclodiphosphate dehydratase (MECDPDH5)
   2 Flavodoxin reduced + H+ + 2-C-methyl-D-erythritol 2,4-cyclodiphosphate → H2O + 2 Flavodoxin semi oxidized + 1-hydroxy-2-methyl-2-(E)-butenyl 4-diphosphate  (cytoplasm)
   Genes: G_MBK1979074__46__1 [MBK1979074.1]

80. 1-hydroxy-2-methyl-2-(E)-butenyl 4-diphosphate reductase (dmpp) (DMPPS), EC 1.17.1.2
   H+ + 1-hydroxy-2-methyl-2-(E)-butenyl 4-diphosphate + NADH → NAD+ + H2O + Dimethylallyl diphosphate  (cytoplasm)
   Genes: G_MBK1978769__46__1 [MBK1978769.1]

81. Dimethylallyltranstransferase (DMATT), EC 2.5.1.1
   Isopentenyl diphosphate + Dimethylallyl diphosphate → Geranyl diphosphate + Diphosphate  (cytoplasm)
   Genes: G_MBK1978812__46__1 [MBK1978812.1] or G_MBK1982736__46__1 [MBK1982736.1]

82. Geranyltranstransferase (GRTT), EC 2.5.1.10
   Geranyl diphosphate + Isopentenyl diphosphate → Diphosphate + Farnesyl diphosphate  (cytoplasm)
   Genes: G_MBK1978812__46__1 [MBK1978812.1]

83. Undecaprenyl diphosphate synthase (UDCPDPS), EC 2.5.1.31
   Farnesyl diphosphate + 8 Isopentenyl diphosphate → 8 Diphosphate + Undecaprenyl diphosphate  (cytoplasm)
   Genes: G_MBK1979667__46__1 [MBK1979667.1]

84. Octaprenyl pyrophosphate synthase (OCTDPS), EC 2.5.1.90
   Farnesyl diphosphate + 5 Isopentenyl diphosphate → All-trans-Octaprenyl diphosphate + 5 Diphosphate  (cytoplasm)
   Genes: G_MBK1982736__46__1 [MBK1982736.1]

85. Hydroxybenzoate octaprenyltransferase (HBZOPT), EC 2.5.1.39
   4-Hydroxybenzoate + All-trans-Octaprenyl diphosphate → Diphosphate + 3-Octaprenyl-4-hydroxybenzoate  (cytoplasm)
   Genes: G_MBK1982988__46__1 [MBK1982988.1]

86. Octaprenyl-hydroxybenzoate decarboxylase (OPHBDC), EC 4.1.1.98
   H+ + 3-Octaprenyl-4-hydroxybenzoate → 2-Octaprenylphenol + CO2  (cytoplasm)
   Genes: G_MBK1981888__46__1 [MBK1981888.1]

87. 2-Octaprenylphenol hydroxylase (anaerobic) (OPHHX3)
   NAD+ + 2 ATP + 2-Octaprenylphenol + 3 H2O → 3 H+ + 2 ADP + 2 Phosphate + 2-Octaprenyl-6-hydroxyphenol + NADH  (cytoplasm)

88. 2-octaprenyl-6-hydroxyphenol methylase (OHPHM), EC 2.1.1.222
   S-Adenosyl-L-methionine + 2-Octaprenyl-6-hydroxyphenol → H+ + S-Adenosyl-L-homocysteine + 2-Octaprenyl-6-methoxyphenol  (cytoplasm)
   Genes: G_MBK1978707__46__1 [MBK1978707.1]

89. 2-octaprenyl-6-methoxyphenol hydroxylase (NADPH) (OMPHHXy)
   H+ + O2 + 2-Octaprenyl-6-methoxyphenol + NADPH → NADP+ + H2O + 2-Octaprenyl-6-methoxy-1,4-benzoquinol  (cytoplasm)
   Genes: G_MBK1978274__46__1 [MBK1978274.1]

90. 2-Octaprenyl-6-methoxy-benzoquinol methylase (OMBZLM), EC 2.1.1.201
   S-Adenosyl-L-methionine + 2-Octaprenyl-6-methoxy-1,4-benzoquinol → H+ + S-Adenosyl-L-homocysteine + 2-Octaprenyl-3-methyl-6-methoxy- 1,4-benzoquinol  (cytoplasm)
   Genes: G_MBK1977723__46__1 [MBK1977723.1]

91. 2-Octaprenyl-3-methyl-6-methoxy-1,4-benzoquinol hydroxylase (NADPHl) (OMMBLHXy)
   H+ + O2 + NADPH + 2-Octaprenyl-3-methyl-6-methoxy- 1,4-benzoquinol → NADP+ + 2-Octaprenyl-3-methyl-5-hydroxy-6-methoxy-1,4-benzoquinol + H2O  (cytoplasm)
   Genes: G_MBK1977594__46__1 [MBK1977594.1]

92. 3-Dimethylubiquinonol 3-methyltransferase (DMQMT), EC 2.1.1.64
   S-Adenosyl-L-methionine + 2-Octaprenyl-3-methyl-5-hydroxy-6-methoxy-1,4-benzoquinol → H+ + Ubiquinol-8 + S-Adenosyl-L-homocysteine  (cytoplasm)
   Genes: G_MBK1978707__46__1 [MBK1978707.1]

93. 2-Octaprenylphenol hydroxylase (NADPH) (OPHHXy)
   H+ + O2 + 2-Octaprenylphenol + NADPH → NADP+ + H2O + 2-Octaprenyl-6-hydroxyphenol  (cytoplasm)
   Genes: G_MBK1977594__46__1 [MBK1977594.1]